A KEGG organism pathway
Organism: Canis lupus familiaris (dog) (Eukaryotes > Animals > Mammals > Carnivora) (part 8 of 14)
Derived from the reference map by orthology, which does not show that the pathway is active here.

[Further reactions]
* (4R)-4-Hydroxy-2-oxoglutarate <=> L-erythro-4-Hydroxyglutamate. L-erythro-4-Hydroxyglutamate + 2-Oxoglutarate <=> (4R)-4-Hydroxy-2-oxoglutarate + L-Glutamate (R05052, EC 2.6.1.1). Catalysed by aspartate aminotransferase, cytoplasmic: GOT1L1, GOT1; aspartate aminotransferase, mitochondrial: GOT2.
* L-erythro-4-Hydroxyglutamate <=> L-1-Pyrroline-3-hydroxy-5-carboxylate. L-1-Pyrroline-3-hydroxy-5-carboxylate + NAD+ + 2 H2O <=> L-erythro-4-Hydroxyglutamate + NADH + H+ (R04444, EC 1.2.1.88). Catalysed by 1-pyrroline-5-carboxylate dehydrogenase: ALDH4A1.
* L-erythro-4-Hydroxyglutamate <=> L-1-Pyrroline-3-hydroxy-5-carboxylate. L-1-Pyrroline-3-hydroxy-5-carboxylate + NADP+ + 2 H2O <=> L-erythro-4-Hydroxyglutamate + NADPH + H+ (R04445, EC 1.2.1.88). Catalysed by 1-pyrroline-5-carboxylate dehydrogenase: ALDH4A1.
* L-erythro-4-Hydroxyglutamate <=> L-4-Hydroxyglutamate semialdehyde. L-erythro-4-Hydroxyglutamate + NADH + H+ <=> L-4-Hydroxyglutamate semialdehyde + NAD+ + H2O (R05051, EC 1.2.1.88). Catalysed by 1-pyrroline-5-carboxylate dehydrogenase: ALDH4A1.
* L-Serine + Glyoxylate <=> Glycine + Hydroxypyruvate. L-Serine + Pyruvate <=> Hydroxypyruvate + L-Alanine (R00585, EC 2.6.1.51). Catalysed by alanine-glyoxylate transaminase / serine-glyoxylate transaminase / serine-pyruvate transaminase: AGXT.
* Pyridoxine <=> Pyridoxine phosphate. ATP + Pyridoxine <=> ADP + Pyridoxine phosphate (R01909, EC 2.7.1.35). Catalysed by pyridoxine kinase: PDXK (487788).
* Pyridoxine <=> Pyridoxine phosphate. Pyridoxine + Orthophosphate <=> Pyridoxine phosphate + H2O (R01911, EC 3.1.3.74). Catalysed by pyridoxal phosphatase: PDXP (100688635); pyridoxal phosphate phosphatase PHOSPHO2: PHOSPHO2 (100684043).
* Hydroxypyruvate <=> 2-Hydroxy-3-oxopropanoate (R01394, EC 5.3.1.22). Catalysed by hydroxypyruvate isomerase: HYI (482531).
* Glycine <=> L-2-Amino-3-oxobutanoic acid. Acetyl-CoA + Glycine <=> CoA + L-2-Amino-3-oxobutanoic acid (R00371, EC 2.3.1.29). Catalysed by glycine C-acetyltransferase: GCAT (481262).
* Glycine <=> L-Threonine. L-Threonine <=> Glycine + Acetaldehyde (R00751, EC 4.1.2.48). Catalysed by threonine aldolase: THA1 (491550).
* L-Threonine <=> L-2-Amino-3-oxobutanoic acid. L-Threonine + NAD+ <=> L-2-Amino-3-oxobutanoic acid + NADH + H+ (R01465, EC 1.1.1.103). Catalysed by threonine 3-dehydrogenase: TDH (477365).
* L-Aspartate <=> N-Acetyl-L-aspartate. Acetyl-CoA + L-Aspartate <=> CoA + N-Acetyl-L-aspartate (R00487, EC 2.3.1.17). Catalysed by aspartate N-acetyltransferase: ASPNAT (612955).
* L-Aspartate <=> N-Acetyl-L-aspartate. N-Acetyl-L-aspartate + H2O <=> Acetate + L-Aspartate (R00488, EC 3.5.1.15). Catalysed by aspartoacylase: ASPA (611064).
* Acetate <=> Acetyl-CoA. Acetyl-CoA + H2O <=> CoA + Acetate (R00227, EC 3.1.2.1). Catalysed by acetyl-CoA hydrolase: ACOT12 (488925).
* Acetate <=> Acetyl adenylate. ATP + Acetate <=> Diphosphate + Acetyl adenylate (R00316, EC 6.2.1.1). Catalysed by acetyl-CoA synthetase: ACSS1, ACSS2.
* Acetyl adenylate <=> Acetyl-CoA. Acetyl adenylate + CoA <=> AMP + Acetyl-CoA (R00236, EC 6.2.1.1). Catalysed by acetyl-CoA synthetase: ACSS1, ACSS2.
* Acetaldehyde <=> Acetate. Acetaldehyde + NAD+ + H2O <=> Acetate + NADH + H+ (R00710, EC 1.2.1.3). Catalysed by aldehyde dehydrogenase (NAD+): ALDH3A2, ALDH1B1, ALDH16A1, ALDH2; aldehyde dehydrogenase family 9 member A1: ALDH9A1; aldehyde dehydrogenase family 7 member A1: ALDH7A1.
* Acetaldehyde <=> Acetate. Acetaldehyde + NADP+ + H2O <=> Acetate + NADPH + H+ (R00711, EC 1.2.1.5). Catalysed by aldehyde dehydrogenase (NAD(P)+): ALDH3B1, ALDH3A1, 611806.
* Pyruvate <=> (R)-Lactate. (R)-Lactate + 2 Ferricytochrome c <=> Pyruvate + 2 Ferrocytochrome c + 2 H+ (R00197, EC 1.1.2.4). Catalysed by D-lactate dehydrogenase (cytochrome): LDHD (610390).
* Acetyl phosphate <=> Acetate. Acetyl phosphate + H2O <=> Acetate + Orthophosphate (R00317, EC 3.6.1.7). Catalysed by acylphosphatase: ACYP2 (474595), ACYP1 (480390).
* Pyruvate <=> Acetyl-CoA. Pyruvate + CoA + NAD+ <=> Acetyl-CoA + CO2 + NADH + H+ (R00209, EC 1.2.1.104). Catalysed by pyruvate dehydrogenase E1 component subunit alpha: PDHA2 (119867228); pyruvate dehydrogenase E1 component subunit beta: PDHB (476574); dihydrolipoyl dehydrogenase: DLD; pyruvate dehydrogenase E2 component (dihydrolipoyllysine-residue acetyltransferase): DLAT (489406).
* Pyruvate <=> (S)-Lactate. (S)-Lactate + NAD+ <=> Pyruvate + NADH + H+ (R00703, EC 1.1.1.27). Catalysed by L-lactate dehydrogenase: 100684709, 100685603, 100686034, 102153001, LDHA (476882), LDHC (476883), LDHB (477675), LDHAL6B (484048), 485449, 490690, 609911.
* Pyruvate <=> L-Cysteine. L-Cysteine + H2O <=> Hydrogen sulfide + Pyruvate + Ammonia (R00782, EC 4.4.1.1, 4.4.1.13). Catalysed by kynurenine---oxoglutarate transaminase / cysteine-S-conjugate beta-lyase / glutamine---phenylpyruvate transaminase: KYAT3, KYAT1; cystathionine gamma-lyase: CTH.
* L-Cystine <=> Thiocysteine. L-Cystine + H2O <=> Pyruvate + Ammonia + Thiocysteine (R02408, EC 4.4.1.1, 4.4.1.13). Catalysed by kynurenine---oxoglutarate transaminase / cysteine-S-conjugate beta-lyase / glutamine---phenylpyruvate transaminase: KYAT3, KYAT1; cystathionine gamma-lyase: CTH.
* L-Cysteate <=> 3-Sulfopyruvate. L-Cysteate + 2-Oxoglutarate <=> 3-Sulfopyruvate + L-Glutamate (R02433, EC 2.6.1.1). Catalysed by aspartate aminotransferase, cytoplasmic: GOT1L1, GOT1; aspartate aminotransferase, mitochondrial: GOT2.
* Pyruvate <=> Mercaptopyruvate. Mercaptopyruvate + Thioredoxin <=> Hydrogen sulfide + Pyruvate + Thioredoxin disulfide (R03105, EC 2.8.1.2). Catalysed by thiosulfate/3-mercaptopyruvate sulfurtransferase: MPST (474515), TST (481275).
* Mercaptopyruvate <=> L-Cysteine. L-Cysteine + 2-Oxoglutarate <=> Mercaptopyruvate + L-Glutamate (R00895, EC 2.6.1.3). Catalysed by cysteine transaminase: 102154780, CISD1 (119871454).
* 3-Sulfinylpyruvate <=> 3-Sulfino-L-alanine. 3-Sulfino-L-alanine + 2-Oxoglutarate <=> 3-Sulfinylpyruvate + L-Glutamate (R02619, EC 2.6.1.1). Catalysed by aspartate aminotransferase, cytoplasmic: GOT1L1, GOT1; aspartate aminotransferase, mitochondrial: GOT2.
* 3-Sulfino-L-alanine <=> L-Cysteine. L-Cysteine + Oxygen <=> 3-Sulfino-L-alanine (R00893, EC 1.13.11.20). Catalysed by cysteine dioxygenase: CDO1 (474637).
* L-Cysteine + [Enzyme]-cysteine <=> [Enzyme]-S-sulfanylcysteine. [Enzyme]-cysteine + L-Cysteine <=> [Enzyme]-S-sulfanylcysteine + L-Alanine (R07460, EC 2.8.1.7). Catalysed by cysteine desulfurase: NFS1 (477214).
* 3-Sulfino-L-alanine <=> Hypotaurine. 3-Sulfino-L-alanine <=> Hypotaurine + CO2 (R02466, EC 4.1.1.15, 4.1.1.29). Catalysed by glutamate decarboxylase: GAD1, 483960, GAD2; sulfinoalanine decarboxylase / aspartate 1-decarboxylase: GADL1, CSAD.
* Taurine <=> L-Cysteate. L-Cysteate <=> Taurine + CO2 (R01682, EC 4.1.1.15, 4.1.1.29). Catalysed by glutamate decarboxylase: GAD1, 483960, GAD2; sulfinoalanine decarboxylase / aspartate 1-decarboxylase: GADL1, CSAD.
* Hypotaurine <=> Taurine. Hypotaurine + NADPH + H+ + Oxygen <=> Taurine + NADP+ + H2O (R12959, EC 1.8.1.-). Catalysed by dimethylaniline monooxygenase (N-oxide forming) / hypotaurine monooxygenase: FMO3 (403603), FMO1 (403604), FMO5 (475819), 478994, FMO2 (480076), FMO4 (490345), 490346.
* Mercaptopyruvate <=> L-Cysteine. L-Cysteine + 2-Oxoglutarate <=> Mercaptopyruvate + Glutamate (R00896, EC 2.6.1.1). Catalysed by aspartate aminotransferase, cytoplasmic: GOT1L1, GOT1; aspartate aminotransferase, mitochondrial: GOT2.
* Phosphoenolpyruvate <=> Pyruvate. Nucleoside triphosphate + Pyruvate <=> NDP + Phosphoenolpyruvate (R02320, EC 2.7.1.40). Catalysed by pyruvate kinase: PKM; pyruvate kinase isozymes R/L: PKLR.
* Oxaloacetate <=> L-Aspartate. L-Aspartate + H2O + Oxygen <=> Oxaloacetate + Ammonia + Hydrogen peroxide (R00357, EC 1.4.3.2). Catalysed by L-amino-acid oxidase: 482436, IL4I1.
* 2-Oxoglutarate <=> Succinyl-CoA. 2-Oxoglutarate + CoA + NAD+ <=> Succinyl-CoA + CO2 + NADH + H+ (R08549, EC 1.2.1.105). Catalysed by 2-oxoglutarate dehydrogenase E1 component: OGDH, OGDHL; dihydrolipoyl dehydrogenase: DLD; 2-oxoglutarate dehydrogenase E2 component (dihydrolipoamide succinyltransferase): DLST.
* D-Glutamate <=> D-Glutamine. D-Glutamine + H2O <=> D-Glutamate + Ammonia (R01579, EC 3.5.1.2). Catalysed by glutaminase: GLS2, GLS.
* D-Glutamate <=> 5-Oxo-D-proline. D-Glutamate <=> 5-Oxo-D-proline + H2O (R01583, EC 4.2.1.48). Catalysed by D-glutamate cyclase: DGLUCY (100688910).
* trans,trans-Farnesyl diphosphate <=> Squalene. 2 trans,trans-Farnesyl diphosphate + NADPH + H+ <=> Squalene + 2 Diphosphate + NADP+ (R06223, EC 2.5.1.21). Catalysed by farnesyl-diphosphate farnesyltransferase: FDFT1.
* Lanosterol <=> 4,4-Dimethyl-5alpha-cholesta-8,14,24-trien-3beta-ol. Lanosterol + 6 Reduced ferredoxin + 6 H+ + 3 Oxygen <=> 4,4-Dimethyl-5alpha-cholesta-8,14,24-trien-3beta-ol + Formate + 6 Oxidized ferredoxin + 4 H2O (R12323, EC 1.14.15.36). Catalysed by sterol 14alpha-demethylase: CYP51A1.
* Zymosterol <=> 5alpha-Cholesta-7,24-dien-3beta-ol (R04804, EC 5.3.3.5). Catalysed by cholestenol Delta-isomerase: 100685679, EBP.
* Desmosterol <=> Cholesterol. Cholesterol + NADP+ <=> Desmosterol + H+ + NADPH (R01457, EC 1.3.1.72). Catalysed by Delta24-sterol reductase: DHCR24.
* 7-Dehydrodesmosterol <=> 7-Dehydrocholesterol. 7-Dehydrodesmosterol + NADPH + H+ <=> 7-Dehydrocholesterol + NADP+ (R07507, EC 1.3.1.72). Catalysed by Delta24-sterol reductase: DHCR24.
* Lathosterol <=> 5alpha-Cholesta-7,24-dien-3beta-ol. Lathosterol + NADP+ <=> 5alpha-Cholesta-7,24-dien-3beta-ol + NADPH + H+ (R05703, EC 1.3.1.72). Catalysed by Delta24-sterol reductase: DHCR24.
* 2-Methylpropanoyl-CoA <=> 2-Methylprop-2-enoyl-CoA. 2-Methylpropanoyl-CoA + Acceptor <=> 2-Methylprop-2-enoyl-CoA + Reduced acceptor (R02661, EC 1.3.8.1, 1.3.8.5, 1.3.8.7, 1.3.99.-). Catalysed by butyryl-CoA dehydrogenase: ACADS; acyl-CoA dehydrogenase: ACADM; short-chain 2-methylacyl-CoA dehydrogenase: ACADSB; isobutyryl-CoA dehydrogenase: ACAD8 (479386).
* 2-Methylprop-2-enoyl-CoA <=> (S)-3-Hydroxyisobutyryl-CoA. 2-Methylprop-2-enoyl-CoA + H2O <=> (S)-3-Hydroxyisobutyryl-CoA (R04224, EC 4.2.1.17). Catalysed by enoyl-CoA hydratase: ECHS1; enoyl-CoA hydratase / 3-hydroxyacyl-CoA dehydrogenase / 3,2-trans-enoyl-CoA isomerase: EHHADH; enoyl-CoA hydratase / long-chain 3-hydroxyacyl-CoA dehydrogenase: HADHA.
* (S)-3-Hydroxyisobutyryl-CoA <=> (S)-3-Hydroxyisobutyrate. (S)-3-Hydroxyisobutyryl-CoA + H2O <=> CoA + (S)-3-Hydroxyisobutyrate (R05064, EC 3.1.2.4). Catalysed by 3-hydroxyisobutyryl-CoA hydrolase: HIBCH.
* (S)-3-Hydroxyisobutyrate <=> (S)-Methylmalonate semialdehyde. (S)-3-Hydroxyisobutyrate + NAD+ <=> (S)-Methylmalonate semialdehyde + NADH + H+ (R05066, EC 1.1.1.31). Catalysed by 3-hydroxyisobutyrate dehydrogenase: HIBADH (479610).
* (S)-Methylmalonate semialdehyde <=> Propanoyl-CoA. (S)-Methylmalonate semialdehyde + CoA + NAD+ <=> Propanoyl-CoA + CO2 + NADH + H+ (R00935, EC 1.2.1.27). Catalysed by malonate-semialdehyde dehydrogenase (acetylating) / methylmalonate-semialdehyde dehydrogenase: ALDH6A1.
* (S)-Methylmalonate semialdehyde <=> Methylmalonate. (S)-Methylmalonate semialdehyde + NAD+ + H2O <=> Methylmalonate + NADH + H+ (R03869, EC 1.2.1.3). Catalysed by aldehyde dehydrogenase (NAD+): ALDH3A2, ALDH1B1, ALDH16A1, ALDH2; aldehyde dehydrogenase family 9 member A1: ALDH9A1; aldehyde dehydrogenase family 7 member A1: ALDH7A1.
* (S)-Methylmalonate semialdehyde <=> Methylmalonate. Methylmalonate + Hydrogen peroxide <=> (S)-Methylmalonate semialdehyde + Oxygen + H2O (R03871, EC 1.2.3.1). Catalysed by aldehyde oxidase: AOX4, AOX2.
* (S)-Methylmalonate semialdehyde <=> L-3-Aminoisobutanoate. L-3-Aminoisobutanoate + 2-Oxoglutarate <=> (S)-Methylmalonate semialdehyde + L-Glutamate (R04188, EC 2.6.1.22). Catalysed by 4-aminobutyrate aminotransferase / (S)-3-amino-2-methylpropionate transaminase: ABAT.
* 2-Methylpropanoyl-CoA <=> [Dihydrolipoyllysine-residue (2-methylpropanoyl)transferase] S-(2-methylpropanoyl)dihydrolipoyllysine. 2-Methylpropanoyl-CoA + Enzyme N6-(dihydrolipoyl)lysine <=> CoA + [Dihydrolipoyllysine-residue (2-methylpropanoyl)transferase] S-(2-methylpropanoyl)dihydrolipoyllysine (R02662, EC 2.3.1.168). Catalysed by 2-oxoisovalerate dehydrogenase E2 component (dihydrolipoyl transacylase): DBT.
* (9Z,12Z,15Z)-Octadecatrienoic acid <=> Phosphatidylcholine. Phosphatidylcholine + H2O <=> 1-Acyl-sn-glycero-3-phosphocholine + (9Z,12Z,15Z)-Octadecatrienoic acid (R07859, EC 3.1.1.4). Catalysed by secretory phospholipase A2: PLA2G2C (102151235), PLA2G1B (404011), PLA2G5 (478207), PLA2G12A (478514), PLA2G3 (486361), PLA2G2F (487397), PLA2G2D (487398), PLA2G2E (487399), PLA2G12B (489045), PLA2G10 (489997); phospholipase B1, membrane-associated: PLB1 (611194); cytosolic phospholipase A2: PLA2G4A (480048), PLA2G4B (487512), PLA2G4E (487514), PLA2G4F (487515), PLA2G4D (608811); calcium-independent phospholipase A2: PLA2G6 (481256); HRAS-like suppressor 3: PLAAT3 (476045).
* Phosphatidylcholine <=> Phosphatidate. Phosphatidylcholine + H2O <=> Phosphatidate + Choline (R01310, EC 3.1.4.4). Catalysed by phospholipase D1/2: PLD2 (479473), PLD1 (488167); phospholipase D3/4: PLD3 (484502), PLD4 (612697).
* (9Z,12Z,15Z)-Octadecatrienoic acid <=> Phosphatidylcholine. Phosphatidylcholine + H2O <=> 2-Acyl-sn-glycero-3-phosphocholine + (9Z,12Z,15Z)-Octadecatrienoic acid (R07860, EC 3.1.1.32). Catalysed by HRAS-like suppressor 3: PLAAT3.
* Phenylpyruvate <=> 2-Hydroxyphenylacetate. Phenylpyruvate + Oxygen <=> 2-Hydroxyphenylacetate + CO2 (R01372, EC 1.13.11.27). Catalysed by 4-hydroxyphenylpyruvate dioxygenase: HPD.
* Phenylpyruvate <=> 2-Hydroxy-3-phenylpropenoate (R01378, EC 5.3.2.1). Catalysed by phenylpyruvate tautomerase: MIF (595146).
* L-Phenylalanine <=> Phenylpyruvate. L-Phenylalanine + H2O + Oxygen <=> Phenylpyruvate + Ammonia + Hydrogen peroxide (R00689, EC 1.4.3.2). Catalysed by L-amino-acid oxidase: 482436, IL4I1.
* Phenylacetic acid <=> Phenylacetaldehyde. Phenylacetaldehyde + NAD+ + H2O <=> Phenylacetic acid + NADH + H+ (R02536, EC 1.2.1.5). Catalysed by aldehyde dehydrogenase (NAD(P)+): ALDH3B1, ALDH3A1, 611806.
* Phenylacetic acid <=> Phenylacetaldehyde. Phenylacetaldehyde + NADP+ + H2O <=> Phenylacetic acid + NADPH + H+ (R02537, EC 1.2.1.5). Catalysed by aldehyde dehydrogenase (NAD(P)+): ALDH3B1, ALDH3A1, 611806.
* 3-Fumarylpyruvate <=> Fumarate + Pyruvate. 3-Fumarylpyruvate + H2O <=> Fumarate + Pyruvate (R01085, EC 3.7.1.5). Catalysed by acylpyruvate hydrolase: FAHD1 (490068).
* Gentisate aldehyde <=> 2,5-Dihydroxybenzoate. 2,5-Dihydroxybenzoate + Hydrogen peroxide <=> Gentisate aldehyde + Oxygen + H2O (R02657, EC 1.2.3.1). Catalysed by aldehyde oxidase: AOX4, AOX2.
* L-Phenylalanine <=> Phenethylamine. L-Phenylalanine <=> Phenethylamine + CO2 (R00699, EC 4.1.1.28). Catalysed by aromatic-L-amino-acid/L-tryptophan decarboxylase: DDC.
* L-Phenylalanine <=> L-Tyrosine. Tetrahydrobiopterin + L-Phenylalanine + Oxygen <=> Dihydrobiopterin + L-Tyrosine + H2O (R01795, EC 1.14.16.1). Catalysed by phenylalanine-4-hydroxylase: PAH (475446).
* L-Tyrosine + 3,4-Dihydroxy-L-phenylalanine <=> Dopaquinone. 3,4-Dihydroxy-L-phenylalanine + L-Tyrosine + Oxygen <=> Dopaquinone + 3,4-Dihydroxy-L-phenylalanine + H2O (R02078, EC 1.14.18.1). Catalysed by tyrosinase: TYR.
* 3-(4-Hydroxyphenyl)pyruvate <=> 2-Hydroxy-3-(4-hydroxyphenyl)propenoate (R03342, EC 5.3.2.1). Catalysed by phenylpyruvate tautomerase: MIF.
* 4-Hydroxyphenylacetaldehyde <=> 4-Hydroxyphenylacetate. 4-Hydroxyphenylacetaldehyde + NAD+ + H2O <=> 4-Hydroxyphenylacetate + NADH + H+ (R02695, EC 1.2.1.5). Catalysed by aldehyde dehydrogenase (NAD(P)+): ALDH3B1, ALDH3A1, 611806.
* 4-Hydroxyphenylacetaldehyde <=> 4-Hydroxyphenylacetate. 4-Hydroxyphenylacetaldehyde + NADP+ + H2O <=> 4-Hydroxyphenylacetate + NADPH + H+ (R02697, EC 1.2.1.5). Catalysed by aldehyde dehydrogenase (NAD(P)+): ALDH3B1, ALDH3A1, 611806.
* Mandelonitrile <=> Prunasin. Prunasin + H2O <=> Mandelonitrile + D-Glucose (R02558, EC 3.2.1.21). Catalysed by beta-glucosidase: GBA3 (488857).
* Prunasin <=> Amygdalin. Prunasin + D-Glucose <=> Amygdalin + H2O (R02985, EC 3.2.1.21). Catalysed by beta-glucosidase: GBA3.
* Quercetin <=> Isoquercitrin. Isoquercitrin + H2O <=> Quercetin + beta-D-Glucose (R13065, EC 3.2.1.21). Catalysed by beta-glucosidase: GBA3.
* 4-Coumaryl alcohol <=> p-Hydroxyphenyl lignin (R04007, EC 1.11.1.7). Catalysed by peroxiredoxin 6: PRDX6 (480069).
* Coniferyl alcohol <=> Guaiacyl lignin (R02596, EC 1.11.1.7). Catalysed by peroxiredoxin 6: PRDX6.
* Sinapyl alcohol <=> Syringyl lignin (R03919, EC 1.11.1.7). Catalysed by peroxiredoxin 6: PRDX6.
* cis-Aconitate <=> Itaconate. cis-Aconitate <=> Itaconate + CO2 (R02243, EC 4.1.1.6). Catalysed by aconitate decarboxylase: ACOD1 (485496).
* Citrate <=> beta-Citryl-L-glutamate. ATP + Citrate + L-Glutamate <=> ADP + Orthophosphate + beta-Citryl-L-glutamate (R10677, EC 6.3.1.17). Catalysed by beta-citrylglutamate/N-acetylaspartylglutamate synthase: RIMKLB (486698).
* 3-Phospho-D-glyceroyl phosphate <=> 2,3-Bisphospho-D-glycerate (R01662, EC 5.4.2.4). Catalysed by bisphosphoglycerate/phosphoglycerate mutase: BPGM.
* 2,3-Bisphospho-D-glycerate <=> 3-Phospho-D-glycerate. 2,3-Bisphospho-D-glycerate + Protein histidine <=> 3-Phospho-D-glycerate + Protein N(tau)-phospho-L-histidine (R01516, EC 5.4.2.11). Catalysed by bisphosphoglycerate/phosphoglycerate mutase: BPGM.
* 2,3-Bisphospho-D-glycerate <=> 2-Phospho-D-glycerate. 2,3-Bisphospho-D-glycerate + H2O <=> 2-Phospho-D-glycerate + Orthophosphate (R09532, EC 3.1.3.80). Catalysed by multiple inositol-polyphosphate phosphatase / 2,3-bisphosphoglycerate 3-phosphatase: MINPP1 (486462).
* D-Ribulose 5-phosphate <=> D-Ribulose. ATP + D-Ribulose <=> ADP + D-Ribulose 5-phosphate (R01526, EC 2.7.1.47). Catalysed by D-ribulokinase: FGGY (479554).
* GTP <=> GMP. GTP + H2O <=> GMP + Diphosphate (R00426, EC 3.6.1.9). Catalysed by ectonucleotide pyrophosphatase/phosphodiesterase family member 1/3: ENPP1, ENPP3.
* GMP <=> GDP. GDP + H2O <=> GMP + Orthophosphate (R00328, EC 3.6.1.5, 3.6.1.6). Catalysed by apyrase: ENTPD8, ENTPD3, ENTPD1; ectonucleoside triphosphate diphosphohydrolase 5/6: ENTPD5 (480384), ENTPD6 (485564); ectonucleoside triphosphate diphosphohydrolase 4: ENTPD4 (486117).
* GDP <=> GTP. GTP + H2O <=> GDP + Orthophosphate (R00335, EC 3.6.1.5). Catalysed by apyrase: ENTPD8, ENTPD3, ENTPD1.
* Guanosine 3'-diphosphate 5'-triphosphate <=> Guanosine 3',5'-bis(diphosphate). Guanosine 3'-diphosphate 5'-triphosphate + H2O <=> Guanosine 3',5'-bis(diphosphate) + Orthophosphate (R03409, EC 3.6.1.11). Catalysed by exopolyphosphatase: PRUNE1 (483189).
* Guanosine 3',5'-bis(diphosphate) <=> GDP. Guanosine 3',5'-bis(diphosphate) + H2O <=> GDP + Diphosphate (R00336, EC 3.1.7.2). Catalysed by guanosine-3',5'-bis(diphosphate) 3'-pyrophosphohydrolase: HDDC3 (488744).
* GDP <=> GTP. GTP + Pyruvate <=> GDP + Phosphoenolpyruvate (R00430, EC 2.7.1.40). Catalysed by pyruvate kinase: PKM; pyruvate kinase isozymes R/L: PKLR.
* GTP <=> 3',5'-Cyclic GMP. GTP <=> 3',5'-Cyclic GMP + Diphosphate (R00434, EC 4.6.1.1, 4.6.1.2). Catalysed by adenylate cyclase 1: ADCY1 (607357); adenylate cyclase 2: ADCY2 (478624); adenylate cyclase 3: ADCY3 (482994); adenylate cyclase 4: ADCY4 (480271); adenylate cyclase 5: ADCY5 (403859); adenylate cyclase 6: ADCY6 (477625); adenylate cyclase 7: ADCY7 (487289); adenylate cyclase 8: ADCY8 (482045); adenylate cyclase 9: ADCY9 (490031); adenylate cyclase 10: ADCY10 (480087); guanylate cyclase soluble subunit alpha: GUCY1A2 (479455), GUCY1A1 (482663); guanylate cyclase soluble subunit beta: 485435, GUCY1B1 (553102); heat-stable enterotoxin receptor: GUCY2C (486671); guanylate cyclase 2D/E: GUCY2D (403863), 485179; guanylate cyclase 2F: GUCY2F (481016); atrial natriuretic peptide receptor 1: NPR1 (490455); atrial natriuretic peptide receptor 2: NPR2 (474762); guanylate cyclase 2G: 100688545.
* 3',5'-Cyclic GMP <=> GMP. 3',5'-Cyclic GMP + H2O <=> GMP (R01234, EC 3.1.4.17, 3.1.4.35). Catalysed by rod cGMP-specific 3',5'-cyclic phosphodiesterase subunit alpha: PDE6A (403620); cGMP-inhibited 3',5'-cyclic phosphodiesterase B: PDE3B (611730); dual 3',5'-cyclic-AMP and -GMP phosphodiesterase 11: PDE11A (488422); calcium/calmodulin-dependent 3',5'-cyclic nucleotide phosphodiesterase: PDE1B (100856025), PDE1A (403652), PDE1C (475272); rod cGMP-specific 3',5'-cyclic phosphodiesterase subunit beta: PDE6B (399653); cone cGMP-specific 3',5'-cyclic phosphodiesterase subunit alpha': PDE6C (486805); retinal rod rhodopsin-sensitive cGMP 3',5'-cyclic phosphodiesterase subunit delta: PDE6D (403781); retinal rod rhodopsin-sensitive cGMP 3',5'-cyclic phosphodiesterase subunit gamma: PDE6G (403911); retinal cone rhodopsin-sensitive cGMP 3',5'-cyclic phosphodiesterase subunit gamma: PDE6H (611031); high affinity cGMP-specific 3',5'-cyclic phosphodiesterase 9: PDE9A (611022); cGMP-specific 3',5'-cyclic phosphodiesterase: PDE5A (403825); cGMP-dependent 3',5'-cyclic phosphodiesterase: PDE2A (609574); cAMP and cAMP-inhibited cGMP 3',5'-cyclic phosphodiesterase 10: PDE10A (484073); cGMP-inhibited 3',5'-cyclic phosphodiesterase A: PDE3A (610836).
* Guanine <=> GMP. GMP + Diphosphate <=> Guanine + 5-Phospho-alpha-D-ribose 1-diphosphate (R01229, EC 2.4.2.8). Catalysed by hypoxanthine phosphoribosyltransferase: HPRT1 (442945).
* Xanthine <=> Xanthosine 5'-phosphate. Xanthosine 5'-phosphate + Diphosphate <=> Xanthine + 5-Phospho-alpha-D-ribose 1-diphosphate (R02142, EC 2.4.2.8). Catalysed by hypoxanthine phosphoribosyltransferase: HPRT1.
* Xanthosine 5'-phosphate <=> Xanthosine. Xanthosine 5'-phosphate + H2O <=> Xanthosine + Orthophosphate (R02719, EC 3.1.3.5). Catalysed by 5'-nucleotidase: NT5C1B, 106559724, NT5C2, NT5C1A, NT5C, NT5M; 5'-nucleotidase: NT5E.
* Xanthosine <=> Xanthine. Xanthosine + Orthophosphate <=> Xanthine + alpha-D-Ribose 1-phosphate (R02297, EC 2.4.2.1). Catalysed by purine-nucleoside phosphorylase: PNP.
* 1-Methylxanthine <=> 1,7-Dimethylxanthine. 1,7-Dimethylxanthine <=> 1-Methylxanthine (R07943, EC 1.14.14.1). Catalysed by cytochrome P450 family 1 subfamily A2: CYP1A2.
* 1,7-Dimethylxanthine <=> 1,7-Dimethyluric acid (R07945, EC 1.14.14.1). Catalysed by cytochrome P450 family 1 subfamily A2: CYP1A2.
* 1,7-Dimethylxanthine <=> 1,7-Dimethyluric acid. 1,7-Dimethylxanthine + Oxygen + H2O <=> 1,7-Dimethyluric acid + Hydrogen peroxide (R07977, EC 1.17.3.2). Catalysed by xanthine dehydrogenase/oxidase: XDH.
* dGTP <=> dGMP. dGTP + H2O <=> dGMP + Diphosphate (R01855, EC 3.6.1.-). Catalysed by XTP/dITP diphosphohydrolase: ITPA (609255).
* Deoxyguanosine <=> dGMP. ATP + Deoxyguanosine <=> ADP + dGMP (R01967, EC 2.7.1.113). Catalysed by deoxycitidine/deoxyadenosine/deoxyguanosine kinase: DCK (482188); deoxyguanosine kinase: DGUOK (475791).
* Deoxyguanosine <=> dGMP. dGMP + H2O <=> Deoxyguanosine + Orthophosphate (R01968, EC 3.1.3.5, 3.1.3.89). Catalysed by 5'-nucleotidase: NT5C1B, 106559724, NT5C2, NT5C1A, NT5C, NT5M; 5'-deoxynucleotidase: HDDC2 (476281); 5'-nucleotidase: NT5E.
* Deoxyguanosine <=> Guanine. Deoxyguanosine + Orthophosphate <=> Guanine + 2-Deoxy-D-ribose 1-phosphate (R01969, EC 2.4.2.1). Catalysed by purine-nucleoside phosphorylase: PNP.
* Dihydrofolate <=> Folate. Dihydrofolate + NAD+ <=> Folate + NADH + H+ (R02235, EC 1.5.1.3). Catalysed by dihydrofolate reductase: DHFR, 609048.
* Folate <=> Tetrahydrofolate. Tetrahydrofolate + 2 NAD+ <=> Folate + 2 NADH + 2 H+ (R00937, EC 1.5.1.3). Catalysed by dihydrofolate reductase: DHFR, 609048.
* Tetrahydrofolate <=> 10-Formyltetrahydrofolate. 10-Formyltetrahydrofolate + NADP+ + H2O <=> Tetrahydrofolate + CO2 + NADPH + H+ (R00941, EC 1.5.1.6). Catalysed by formyltetrahydrofolate dehydrogenase: ALDH1L2 (474534), ALDH1L1 (476506).
* 5,10-Methylenetetrahydrofolate <=> 5-Methyltetrahydrofolate. 5-Methyltetrahydrofolate + NADP+ <=> 5,10-Methylenetetrahydrofolate + NADPH + H+ (R01224, EC 1.5.1.53). Catalysed by methylenetetrahydrofolate reductase (NADPH): MTHFR (478230).
* Tetrahydrofolate <=> Folinic acid. Folinic acid + L-Glutamate <=> Tetrahydrofolate + N-Formyl-L-glutamate (R03189, EC 2.1.2.5). Catalysed by glutamate formiminotransferase / formiminotetrahydrofolate cyclodeaminase: FTCD.
* Folinic acid <=> 5,10-Methenyltetrahydrofolate. ATP + Folinic acid + H+ <=> ADP + Orthophosphate + 5,10-Methenyltetrahydrofolate (R02301, EC 6.3.3.2). Catalysed by 5-formyltetrahydrofolate cyclo-ligase: MTHFS (610157).
* 5,10-Methenyltetrahydrofolate <=> 5-Formiminotetrahydrofolate. 5-Formiminotetrahydrofolate + H+ <=> 5,10-Methenyltetrahydrofolate + Ammonia (R02302, EC 4.3.1.4). Catalysed by glutamate formiminotransferase / formiminotetrahydrofolate cyclodeaminase: FTCD.
* Tetrahydrofolate <=> 10-Formyltetrahydrofolate. L-Methionyl-tRNA + 10-Formyltetrahydrofolate <=> Tetrahydrofolate + N-Formylmethionyl-tRNA (R03940, EC 2.1.2.9). Catalysed by methionyl-tRNA formyltransferase: MTFMT (610763).
* Tetrahydrofolate <=> 5,10-Methenyltetrahydrofolate. 5'-Phosphoribosylglycinamide + 5,10-Methenyltetrahydrofolate + H2O <=> 5'-Phosphoribosyl-N-formylglycinamide + Tetrahydrofolate (R04326, EC 2.1.2.2). Catalysed by phosphoribosylamine--glycine ligase / phosphoribosylglycinamide formyltransferase / phosphoribosylformylglycinamidine cyclo-ligase: GART.
* Folate <=> Tetrahydrofolate. Tetrahydrofolate + 2 NADP+ <=> Folate + 2 NADPH + 2 H+ (R00940, EC 1.5.1.3). Catalysed by dihydrofolate reductase: DHFR, 609048.
* Dihydrofolate <=> Folate. Dihydrofolate + NADP+ <=> Folate + NADPH + H+ (R02236, EC 1.5.1.3). Catalysed by dihydrofolate reductase: DHFR, 609048.
* L-Methionine <=> 4-Methylthio-2-oxobutanoic acid. L-Methionine + H2O + Oxygen <=> 4-Methylthio-2-oxobutanoic acid + Ammonia + Hydrogen peroxide (R00648, EC 1.4.3.2). Catalysed by L-amino-acid oxidase: 482436, IL4I1.
* Methanethiol <=> Hydrogen sulfide. Methanethiol + Oxygen + H2O <=> Hydrogen sulfide + Formaldehyde + Hydrogen peroxide (R01851, EC 1.8.3.4). Catalysed by methanethiol oxidase: SELENBP1 (475847).
* Thiosulfate <=> Sulfite. Thiosulfate + Cyanide ion <=> Sulfite + Thiocyanate (R01931, EC 2.8.1.1). Catalysed by thiosulfate/3-mercaptopyruvate sulfurtransferase: MPST, TST.
* ADP <=> AMP. ADP + H2O <=> AMP + Orthophosphate (R00122, EC 3.6.1.5). Catalysed by apyrase: ENTPD8, ENTPD3, ENTPD1.
* AMP <=> Adenosine. ATP + Adenosine <=> ADP + AMP (R00185, EC 2.7.1.20). Catalysed by adenosine kinase: ADK (479253).
* Adenosine <=> Adenine. Adenosine + Orthophosphate <=> Adenine + alpha-D-Ribose 1-phosphate (R01561, EC 2.4.2.1). Catalysed by purine-nucleoside phosphorylase: PNP; purine-nucleoside/S-methyl-5'-thioadenosine phosphorylase / adenosine deaminase: LACC1.
* AMP <=> Adenine. AMP + Diphosphate <=> Adenine + 5-Phospho-alpha-D-ribose 1-diphosphate (R00190, EC 2.4.2.7). Catalysed by adenine phosphoribosyltransferase: APRT (479615).
* P1,P4-Bis(5'-adenosyl)tetraphosphate <=> ATP. P1,P4-Bis(5'-adenosyl)tetraphosphate + H2O <=> ATP + AMP (R00184, EC 3.6.1.17). Catalysed by bis(5'-nucleosidyl)-tetraphosphatase: NUDT2 (474746).
* ATP <=> AMP. ATP + H2O <=> AMP + Diphosphate (R00087, EC 3.6.1.9). Catalysed by ectonucleotide pyrophosphatase/phosphodiesterase family member 1/3: ENPP1, ENPP3.
* ATP <=> 3',5'-Cyclic AMP. ATP <=> 3',5'-Cyclic AMP + Diphosphate (R00089, EC 4.6.1.1). Catalysed by adenylate cyclase 1: ADCY1; adenylate cyclase 2: ADCY2; adenylate cyclase 3: ADCY3; adenylate cyclase 4: ADCY4; adenylate cyclase 5: ADCY5; adenylate cyclase 6: ADCY6; adenylate cyclase 7: ADCY7; adenylate cyclase 8: ADCY8; adenylate cyclase 9: ADCY9; adenylate cyclase 10: ADCY10.
* 3',5'-Cyclic AMP <=> AMP. 3',5'-Cyclic AMP + H2O <=> AMP (R00191, EC 3.1.4.17, 3.1.4.53). Catalysed by cAMP-specific phosphodiesterase 4: PDE4A (100683695), PDE4B (479540), PDE4D (487221), PDE4C (609938); cGMP-inhibited 3',5'-cyclic phosphodiesterase B: PDE3B; dual 3',5'-cyclic-AMP and -GMP phosphodiesterase 11: PDE11A; calcium/calmodulin-dependent 3',5'-cyclic nucleotide phosphodiesterase: PDE1B, PDE1A, PDE1C; cGMP-dependent 3',5'-cyclic phosphodiesterase: PDE2A; high affinity cAMP-specific 3',5'-cyclic phosphodiesterase 7: PDE7B (483996), PDE7A (486975); high affinity cAMP-specific and IBMX-insensitive 3',5'-cyclic phosphodiesterase 8: PDE8A (488752), PDE8B (488939); cAMP and cAMP-inhibited cGMP 3',5'-cyclic phosphodiesterase 10: PDE10A; cGMP-inhibited 3',5'-cyclic phosphodiesterase A: PDE3A.
* dATP <=> dADP. dATP + Pyruvate <=> dADP + Phosphoenolpyruvate (R01138, EC 2.7.1.40). Catalysed by pyruvate kinase: PKM; pyruvate kinase isozymes R/L: PKLR.

Name of this pathway: Metabolic pathways - Canis lupus familiaris (dog)
KEGG pathway cfa01100
